One subsystem of SRR9274951.asm1 (Gibbons-Lab/2021_microbiome_course_data), a genome-scale metabolic model of an organism or community that the file does not name: 5 reactions and 4 genes.
The model file names no subsystems; reactions are grouped by the subsystem or pathway that their identifiers have in BiGG, VMH, KEGG or MetaCyc, so a group may be only a fragment of its pathway.

- DCMP + H2O + H+ -> DUMP + Ammonium in the cytosol. DCMP deaminase (EC 3.5.4.12), encoded by k141_24_255.
- CTP + H2O + H+ -> Ammonium + UTP in the cytosol. DCTP deaminase (EC 3.5.4.13), encoded by k141_11_12.
- Reduced FMN + UTP -> DUTP + FMN C17H19N4O9P + H2O in the cytosol. RNTR4_2, encoded by k141_10_21.
- H+ + IDP + Phosphoenolpyruvate -> ITP + Pyruvate in the cytosol. Pyruvate kinase(5) (EC 2.7.1.40), encoded by k141_26_24.
- CTP + Reduced FMN -> DCTP + FMN C17H19N4O9P + H2O in the cytosol. RNTR3_2, encoded by k141_10_21.

Genes: k141_24_255, k141_11_12, k141_26_24, k141_10_21

Subsystem: Pyrimidine metabolism